One subsystem of C_scindens_ATCC35704 (cumbof/muODE), a genome-scale metabolic model of an organism or community that the file does not name: 7 reactions and 3 genes.

1. 3-aminopropanal:NAD+ oxidoreductase, EC 1.2.1.3
   2 H+ + NADH + beta-Alanine <=> H2O + NAD + 3-Aminopropanal  (cytosol)
   Genes: CP036170_1_2215 or CP036170_1_482
   KEGG R00904; MetaNetX MNXR95748

2. putrescine:2-oxoglutarate aminotransferase, EC 2.6.1.82
   2-Oxoglutarate + Putrescine => L-Glutamate + 4-Aminobutanal  (cytosol)
   Genes: CP036170_1_2250
   KEGG R01155; MetaNetX MNXR103337

3. 5-Aminopentanoate:2-oxoglutarate aminotransferase, EC 2.6.1.48
   2-Oxoglutarate + 5-Aminopentanoate <=> L-Glutamate + 5-Oxopentanoate  (cytosol)
   Genes: CP036170_1_2250
   KEGG R02274; MetaNetX MNXR95904

4. glutarate-semialdehyde:NAD+ oxidoreductase, EC 1.2.1.20
   H2O + NAD + 5-Oxopentanoate <=> 2 H+ + NADH + Glutarate  (cytosol)
   Genes: CP036170_1_2215
   KEGG R02401; MetaNetX MNXR102248

5. 4-aminobutanal:NAD+ 1-oxidoreductase, EC 1.2.1.3
   H2O + NAD + 4-Aminobutanal => 2 H+ + NADH + GABA  (cytosol)
   Genes: CP036170_1_2215 or CP036170_1_482
   KEGG R02549; MetaNetX MNXR95191

6. rxn05118, EC 2.6.1.82
   4-Aminobutanal <=> H2O + 1-Pyrroline  (cytosol)
   Genes: CP036170_1_2250
   KEGG R07408; MetaNetX MNXR103470

7. 1-pyrroline dehydrogenase, EC 1.2.1.19
   2 H2O + NAD + 1-Pyrroline => 2 H+ + NADH + GABA  (cytosol)
   Genes: CP036170_1_2215
   MetaNetX MNXR114986

Subsystem: L-lysine degradation I